Pathway: Sulfur cycle - Shewanella sp. MTB7
KEGG pathway shem01320
Organism: Shewanella sp. MTB7 (Prokaryotes > Bacteria > other Gammaproteobacteria > Shewanella)
Projected from a reference pathway through KEGG orthologs, so not all of it need apply to this organism.
Only part of this genome's gene assignments is listed here.
Class: Pathway map

Assimilatory sulfate reduction, sulfate => H2S (module M00176, complete in this genome)
Step 1: Sulfate => Adenylyl sulfate. ATP + Sulfate <=> Diphosphate + Adenylyl sulfate (R00529, EC 2.7.7.4). Catalysed by sulfate adenylyltransferase subunit 1: cysN (HWQ47_09625); sulfate adenylyltransferase subunit 2: cysD (HWQ47_09620).
Step 2: Adenylyl sulfate => 3'-Phosphoadenylyl sulfate. ATP + Adenylyl sulfate <=> ADP + 3'-Phosphoadenylyl sulfate (R00509, EC 2.7.1.25). Catalysed by adenylylsulfate kinase: cysC (HWQ47_09635).
Step 3: 3'-Phosphoadenylyl sulfate => Sulfite. Thioredoxin + 3'-Phosphoadenylyl sulfate <=> Thioredoxin disulfide + Sulfite + Adenosine 3',5'-bisphosphate (R02021, EC 1.8.4.8). Catalysed by phosphoadenosine phosphosulfate reductase: HWQ47_04340.
Step 4: Sulfite => Hydrogen sulfide. Hydrogen sulfide + 3 NADP+ + 3 H2O <=> Sulfite + 3 NADPH + 3 H+ (R00858, EC 1.8.1.2). Catalysed by sulfite reductase (NADPH) hemoprotein beta-component: cysI (HWQ47_04335).

Further reactions
* Hydrogen sulfide => L-Cysteine. O-Acetyl-L-serine + Hydrogen sulfide <=> L-Cysteine + Acetate (R00897, EC 2.5.1.47). Catalysed by cysteine synthase: cysK (HWQ47_10740).

Modules complete in this genome
* Cysteine biosynthesis, serine => cysteine (M00021)
* Assimilatory sulfate reduction, sulfate => H2S (M00176)
